One subsystem of AGORA2 Escherichia coli MP021566 1, a genome-scale metabolic model of Escherichia coli MP021566 1, version 2.01: 20 reactions and 39 genes.

1. 2-Hydroxy-3-oxoadipate glyoxylate-lyase (carboxylating)
   2-Hydroxy-3-oxoadipate + CO2 ⇌ 2-Oxoglutarate + glyoxylate + H+  (cytosol)
   Genes: ECMP0215661_RS09090

2. glyoxalate carboligase, EC 4.1.1.47
   2 glyoxylate + H+ → 2-Hydroxy-3-oxopropanoate + CO2  (cytosol)
   Genes: WP_001355653.1 or ECMP0215661_RS18260
   MetaNetX MNXR2736

3. hydroxypyruvate isomerase, EC 5.3.1.22
   3-hydroxypyruvate ⇌ 2-Hydroxy-3-oxopropanoate  (cytosol)
   Genes: ECMP0215661_RS18255 or WP_001136934.1 or ECMP0215661_RS06715 or WP_001751085.1
   MetaNetX MNXR3014

4. tartronate semialdehyde reductase irreversible
   2-Hydroxy-3-oxopropanoate + H+ + NADH → D-glycerate + NAD+  (cytosol)
   Genes: (WP_001303675.1 or ECMP0215661_RS18250 or ECMP0215661_RS04785 or WP_000765839.1) or (ECMP0215661_RS04785 or ECMP0215661_RS18250 or WP_000765839.1 or WP_001303675.1)

5. Glycerate Kinase, EC 2.7.1.165, 2.7.1.31
   ATP + D-glycerate → D-Glycerate 2-phosphate + ADP + H+  (cytosol)
   Genes: WP_001751321.1 or ECMP0215661_RS08400 or ECMP0215661_RS12320
   KEGG R08572; MetaNetX MNXR100329

6. tartronate semialdehyde reductase, NADP, EC 1.1.1.60
   2-Hydroxy-3-oxopropanoate + H+ + NADPH ⇌ D-glycerate + NADP+  (cytosol)
   Genes: (WP_001303675.1 or WP_000765839.1 or ECMP0215661_RS04785 or ECMP0215661_RS18250) or (ECMP0215661_RS18250 or ECMP0215661_RS04785 or WP_000765839.1 or WP_001303675.1)
   MetaNetX MNXR6034

7. Glyoxylate Oxidase
   glyoxylate + H2O + NAD+ → 2 H+ + NADH + oxalate(2-)  (cytosol)
   Genes: WP_000153502.1
   MetaNetX MNXR100304

8. Glyoxylate synthase, reversible, EC 2.3.3.9
   CoA + H+ + L-malate ⇌ Acetyl-CoA + glyoxylate + H2O  (cytosol)
   Genes: 1116138.3.3898_45.peg or 1116138.3.5_44.peg
   MetaNetX MNXR3388

9. Formate Dehydrogenase, EC 1.2.1.2
   Formate + NAD+ → CO2 + NADH  (cytosol)
   Genes: ECMP0215661_RS13650 or (ECMP0215661_RS13665 or ECMP0215661_RS13660) or ECMP0215661_RS13655 or ECMP0215661_RS13540 or (ECMP0215661_RS00920 or ECMP0215661_RS00915) or ECMP0215661_RS00930 or ECMP0215661_RS00925 or ECMP0215661_RS00910
   Rhea 15988; KEGG R00519; MetaNetX MNXR99475

10. Formamide hydro-lyase
   Formamide ⇌ hydrogen cyanide + H2O  (cytosol)
   Genes: WP_001199390.1

11. lacaldehyde reductase (S-propane-1,2-diol forming), EC 1.1.1.77
   H+ + (S)-lactaldehyde + NADH ⇌ (S)-propane-1,2-diol + NAD+  (cytosol)
   Genes: (WP_000013588.1 or ECMP0215661_RS06425) or (WP_000013588.1 or ECMP0215661_RS06425)
   Rhea 15936; KEGG R02258; MetaNetX MNXR95714

12. Phosphoglycolate Phosphatase, EC 3.1.3.18
   2-phosphonatoglycolate(3-) + H2O → glycolate + phosphate  (cytosol)
   Genes: ECMP0215661_RS03770 or WP_000032691.1
   MetaNetX MNXR4193

13. Glycolate oxidase, EC 1.1.3.15
   glycolate + O2 → glyoxylate + Hydrogen peroxide  (cytosol)
   Genes: WP_000026117.1 or (unknown gene and ECMP0215661_RS05420)
   Rhea 25314; KEGG R00475; MetaNetX MNXR100338

14. Glycolate oxidase, EC 1.1.3.15
   glycolate + Ubiquinone-8 → glyoxylate + Ubiquinol-8  (cytosol)
   Genes: ECMP0215661_RS05425 and ECMP0215661_RS05430 and ECMP0215661_RS05420
   MetaNetX MNXR55600

15. Glycolate oxidase, EC 1.1.3.15
   glycolate + Menaquinone 8 → glyoxylate + Menaquinol 8  (cytosol)
   Genes: ECMP0215661_RS05420 and ECMP0215661_RS05430 and ECMP0215661_RS05425
   MetaNetX MNXR69173

16. Glycolate oxidase, EC 1.1.3.15
   2-Demethylmenaquinone 8 + glycolate → 2-Demethylmenaquinol 8 + glyoxylate  (cytosol)
   Genes: ECMP0215661_RS05430 and ECMP0215661_RS05420 and ECMP0215661_RS05425
   MetaNetX MNXR69174

17. (R,R)-tartrate carboxy-lyase (D-glycerate-forming), irreversible
   H+ + L-tartrate → CO2 + D-glycerate  (cytosol)
   Genes: ECMP0215661_RS11515 and ECMP0215661_RS11515

18. L(+)-tartrate dehydratase, EC 4.2.1.32
   L-tartrate → H2O + Oxaloacetate  (cytosol)
   Genes: ECMP0215661_RS05080 or ECMP0215661_RS05085
   MetaNetX MNXR8544

19. tartrate dehydrogenase, EC 1.1.1.93
   NAD+ + L-tartrate ⇌ H+ + NADH + Oxaloglycolate  (cytosol)
   Genes: (ECMP0215661_RS11515 and ECMP0215661_RS11515) or ECMP0215661_RS11515
   MetaNetX MNXR93883

20. meso-Tartaric acid:NAD+ oxidoreductase, EC 1.1.1.93
   NAD+ + meso-Tartrate ⇌ H+ + NADH + Oxaloglycolate  (cytosol)
   Genes: (ECMP0215661_RS11515 and ECMP0215661_RS11515) or ECMP0215661_RS11515
   MetaNetX MNXR7120

Genes: ECMP0215661_RS09090, ECMP0215661_RS13650, ECMP0215661_RS13665, ECMP0215661_RS13660, ECMP0215661_RS13655, ECMP0215661_RS13540, ECMP0215661_RS00920, ECMP0215661_RS00915, ECMP0215661_RS00930, ECMP0215661_RS00925, ECMP0215661_RS00910, WP_001199390.1, WP_001355653.1, ECMP0215661_RS18260, WP_000153502.1, 1116138.3.3898_45.peg, 1116138.3.5_44.peg, WP_001751321.1, ECMP0215661_RS08400, ECMP0215661_RS12320, WP_000026117.1, ECMP0215661_RS05420, ECMP0215661_RS05425, ECMP0215661_RS05430, ECMP0215661_RS18255, WP_001136934.1, ECMP0215661_RS06715, WP_001751085.1, WP_000013588.1, ECMP0215661_RS06425, ECMP0215661_RS03770, WP_000032691.1, ECMP0215661_RS11515, ECMP0215661_RS05080, ECMP0215661_RS05085, WP_001303675.1, ECMP0215661_RS18250, ECMP0215661_RS04785, WP_000765839.1

Subsystem: Glyoxylate and dicarboxylate metabolism